CCRF_CEM_Zielinski_2017_core (PhysiCelldFBA/dfba_sbml_models): Purine and Pyrimidine Biosynthesis
Organism: Homo sapiens
14 reactions and 12 genes.
The model file names no subsystems; reactions are grouped by the subsystem or pathway that their identifiers have in BiGG, VMH, KEGG or MetaCyc, so a group may be only a fragment of its pathway.

reaction | equation | compartment | EC | gene rule | PMID
ADSS: adenylosuccinate synthase | L-Aspartate + GTP + IMP → N6-(1,2-Dicarboxyethyl)-AMP + GDP + 2 H+ + Phosphate | cytosol | 6.3.4.4 | ADSS2 or ADSS1 or ADSS1 | -
AICART: phosphoribosylaminoimidazolecarboxamide formyltransferase | 10-Formyltetrahydrofolate + 5-Amino-1-(5-Phospho-D-ribosyl)imidazole-4-carboxamide ⇌ 5-Formamido-1-(5-phospho-D-ribosyl)imidazole-4-carboxamide + 5,6,7,8-Tetrahydrofolate | cytosol | 2.1.2.3 | ATIC | -
IMPC: IMP cyclohydrolase | H2O + IMP ⇌ 5-Formamido-1-(5-phospho-D-ribosyl)imidazole-4-carboxamide | cytosol | 2.1.2.3, 3.5.4.10 | ATIC | -
GARFT: phosphoribosylglycinamide formyltransferase | 10-Formyltetrahydrofolate + N1-(5-Phospho-D-ribosyl)glycinamide ⇌ N2-Formyl-N1-(5-phospho-D-ribosyl)glycinamide + H+ + 5,6,7,8-Tetrahydrofolate | cytosol | 2.1.2.2 | GART or GART | -
PRFGS: phosphoribosylformylglycinamidine synthase | ATP + N2-Formyl-N1-(5-phospho-D-ribosyl)glycinamide + L-Glutamine + H2O → ADP + 2-(Formamido)-N1-(5-phospho-D-ribosyl)acetamidine + L-Glutamate + H+ + Phosphate | cytosol | 6.3.5.3 | PFAS | -
PRAIS: phosphoribosylaminoimidazole synthase | ATP + 2-(Formamido)-N1-(5-phospho-D-ribosyl)acetamidine → ADP + 5-amino-1-(5-phospho-D-ribosyl)imidazole + 2 H+ + Phosphate | cytosol | 6.3.3.1 | GART or GART | -
CTPS2: CTP synthase (glutamine) | ATP + L-Glutamine + H2O + UTP → ADP + CTP + L-Glutamate + 2 H+ + Phosphate | cytosol | 6.3.4.2 | CTPS2 or CTPS2 | -
DHORTS: dihydroorotase | (S)-Dihydroorotate + H2O ⇌ N-Carbamoyl-L-aspartate + H+ | cytosol | 3.5.2.3 | CAD | -
IMPD: IMP dehydrogenase | H2O + IMP + NAD+ → H+ + NADH + Xanthosine 5'-phosphate | cytosol | 1.1.1.205 | IMPDH1 or IMPDH1 or IMPDH2 | -
GMPS2: GMP synthase | ATP + L-Glutamine + H2O + Xanthosine 5'-phosphate → AMP + L-Glutamate + GMP + 2 H+ + Diphosphate | cytosol | 6.3.5.2 | GMPS | -
OMPDC: orotidine-5'-phosphate decarboxylase | H+ + Orotidine 5'-phosphate → CO2 + UMP | cytosol | 4.1.1.23 | UMPS | -
ORPT: orotate phosphoribosyltransferase | Orotidine 5'-phosphate + Diphosphate ⇌ Orotate + 5-Phospho-alpha-D-ribose 1-diphosphate | cytosol | 2.4.2.10 | UMPS | -
GLUPRT: glutamine phosphoribosyldiphosphate amidotransferase | L-Glutamine + H2O + 5-Phospho-alpha-D-ribose 1-diphosphate → L-Glutamate + Diphosphate + 5-Phospho-beta-D-ribosylamine | cytosol | 2.4.2.14 | PPAT | -
PRAGSr: phosphoribosylglycinamide synthase | ATP + Glycine + 5-Phospho-beta-D-ribosylamine ⇌ ADP + N1-(5-Phospho-D-ribosyl)glycinamide + H+ + Phosphate | cytosol | 6.3.4.13 | GART or GART | -

Genes: ADSS2, ADSS1, ATIC, CTPS2, CAD, GART, PPAT, GMPS, IMPDH1, IMPDH2, UMPS, PFAS